Organism: Acetomicrobium hydrogeniformans
Category: Metabolite Pathway / Metabolic
Propagated by homology from SMP0000849

## Summary
Nicotinamide adenine dinucleotide (NAD) can be biosynthesized from L-aspartic acid. This amino acid reacts with oxygen through an L-aspartate oxidase resulting in a hydrogen ion, hydrogen peroxide and an iminoaspartic acid. The latter compound interacts with dihydroxyacetone phosphate through a quinolinate synthase A, resulting in a phosphate, water, and a quinolic acid. Quinolic acid interacts with phosphoribosyl pyrophosphate and hydrogen ion through a quinolinate phosphoribosyltransferase resulting in pyrophosphate, carbon dioxide and nicotinate beta-D-ribonucleotide. The latter is adenylated through an ATP driven nicotinate-mononucleotide adenylyltransferase releasing a pyrophosphate and resulting in a nicotinic acid adenine dinucleotide. Nicotinic acid adenine dinucleotide is processed through an NAD synthetase, NH3-dependent in two different manners. In the first case, Nicotinic acid adenine dinucleotide interacts with ATP, L-glutamine and water through the enzyme and results in hydrogen ion, AMP, pyrophosphate, L-glutamic acid and NAD. In the second case, Nicotinic acid adenine dinucleotide interacts with ATP and ammonium through the enzyme resulting in a pyrophosphate, AMP, hydrogen ion and NAD. NAD then proceeds to regulate its own pathway by repressing L-aspartate oxidase. As a general rule, most prokaryotes utilize the aspartate de novo pathway, in which the nicotinate moiety of NAD is synthesized from aspartate , while in eukaryotes, the de novo pathway starts with tryptophan.

Pathway: NAD Biosynthesis (SMP0407576)